KBase model GCF_000255115.2: Citrate cycle (TCA cycle)
Organism: Desulfosporosinus acidiphilus SJ4
6 reactions and 15 genes.
The model file names no subsystems; reactions are grouped by the subsystem or pathway that their identifiers have in BiGG, VMH, KEGG or MetaCyc, so a group may be only a fragment of its pathway.

1. Succinate:CoA ligase (ADP-forming), EC 6.2.1.5
   ATP + CoA + Succinate <=> ADP + Phosphate + Succinyl-CoA  (cytosol)
   Genes: DESACI_RS03370 and DESACI_RS03375 and DESACI_RS09005 and DESACI_RS11345 and DESACI_RS09000 and DESACI_RS01110 and DESACI_RS11350 and DESACI_RS01120

2. Isocitrate:NAD+ oxidoreductase (decarboxylating), EC 1.1.1.286, 1.1.1.41
   NAD + Isocitrate => NADH + CO2 + 2-Oxoglutarate  (cytosol)
   Genes: DESACI_RS05890

3. (S)-malate hydro-lyase (fumarate-forming), EC 4.2.1.2
   L-Malate <=> H2O + Fumarate  (cytosol)
   Genes: DESACI_RS00685 and DESACI_RS20805 and DESACI_RS20800 and DESACI_RS00680

4. isocitrate hydro-lyase (cis-aconitate-forming), EC 4.2.1.3
   Isocitrate <=> H2O + cis-Aconitate  (cytosol)
   Genes: DESACI_RS08365

5. citrate hydro-lyase (cis-aconitate-forming), EC 4.2.1.3, 4.2.1.4
   Citrate <=> H2O + cis-Aconitate  (cytosol)
   Genes: DESACI_RS08365

6. acetyl-CoA:oxaloacetate C-acetyltransferase (thioester-hydrolysing), EC 2.3.3.1, 2.3.3.16, 2.3.3.3
   H2O + Acetyl-CoA + Oxaloacetate => CoA + H+ + Citrate  (cytosol)
   Genes: DESACI_RS01225

Genes: DESACI_RS03370, DESACI_RS03375, DESACI_RS09005, DESACI_RS11345, DESACI_RS09000, DESACI_RS01110, DESACI_RS11350, DESACI_RS01120, DESACI_RS05890, DESACI_RS00685, DESACI_RS20805, DESACI_RS20800, DESACI_RS00680, DESACI_RS08365, DESACI_RS01225